Alternate Carbon and Nitrogen source, Dipeptide Metabolism in Pseudomonas putida KT2440
Subsystem of m9-EX_glc_e7.44-EX_h2o2_e0.5-oxidative_stress_7minContext_Model (extrevaro/e-merlin), a genome-scale metabolic model of Pseudomonas putida KT2440. It holds 5 reactions and 2 genes.
The model file names no subsystems; reactions are grouped by the subsystem or pathway that their identifiers have in BiGG, VMH, KEGG or MetaCyc, so a group may be only a fragment of its pathway.

reaction | equation | compartment | EC | gene rule | PMID
Beta Alaninamide amidohydrolase | Beta Alaninamide + H2O -> Beta-Alanine + Ammonium | cytosol | - | PP_3844 or PP_3846 | -
Beta alanine L alanine dipeptidase | Beta alanylL alanine + H2O -> D-Alanine + L-Alanine | cytosol | - | PP_3844 | -
Beta alanine beta alanine dipeptidase | Beta alanyl beta alanine + H2O -> 2 D-Alanine | cytosol | - | PP_3844 | -
Beta alanine L glycine dipeptidase | Beta alanylL glycine + H2O -> D-Alanine + Glycine | cytosol | - | PP_3844 | -
Beta alanine L leucine dipeptidase | Beta alanylL leucine + H2O -> D-Alanine + L-Leucine | cytosol | - | PP_3844 | -

Genes: PP_3844, PP_3846